One subsystem of S10_minglc_871_04-11-2021 (andreas-wagner-uzh/community-assembly-2022), a genome-scale metabolic model of an organism or community that the file does not name: 3 reactions.
The model file names no subsystems; reactions are grouped by the subsystem or pathway that their identifiers have in BiGG, VMH, KEGG or MetaCyc, so a group may be only a fragment of its pathway.

1. 5-methyltetrahydrofolate:NADP+ oxidoreductase
   NADPH + H+ + 5-10-Methylenetetrahydrofolate → NADP + 5mthf  (cytosol)

2. Trimethylsulfonium:tetrahydrofolate N-methyltransferase
   Tetrahydrofolate + Trimethylsulfonium ⇌ H+ + 5mthf + dms  (cytosol)

3. rxn03005
   H2O + methf + gar → H+ + Tetrahydrofolate + fgam  (cytosol)

Subsystem: One carbon pool by folate